Male whole body metabolic reconstruction, Harvetta. (Digital-Metabolic-Twin-Centre/gpuGEM): Transport, extracellular (part 25 of 94)
Organism: Homo sapiens
17797 reactions and 281 genes.

- Hydrogen carbonate [cytosol] + Sulfochenodeoxycholate [extracellular space] + S-Glutathionyl-Ethacrynic-Acid [cytosol] → Hydrogen carbonate [extracellular space] + Sulfochenodeoxycholate [cytosol] + S-Glutathionyl-Ethacrynic-Acid [extracellular space]. Resistance-Nodulation-Cell Division (Rnd) Tcdb:2.A.60.1.14, encoded by SLCO1A2. MetaNetX MNXR106089.
- H2O [cytosol] + ATP [cytosol] + Sulfochenodeoxycholate [cytosol] → Hydrogen Ion [cytosol] + ADP [cytosol] + Phosphate [cytosol] + Sulfochenodeoxycholate [extracellular space]. "Transport of Bile Acid, Sulfochenodeoxycholate, Active Transport", encoded by ABCC3 or ABCC3 or ABCC3 or ABCC4 or ABCC2 or ABCG2.
- 2 Sodium [extracellular space] + Sulfochenodeoxycholate [extracellular space] → 2 Sodium [cytosol] + Sulfochenodeoxycholate [cytosol]. Glycoside-Pentoside-Hexuronide (Gph):Cation Symporter Tcdb:2.A.28.1.1, encoded by SLC10A1. MetaNetX MNXR105485.
- Hydrogen carbonate [cytosol] + Sulfochenodeoxycholate [luP] ⇌ Sulfochenodeoxycholate [cytosol] + Hydrogen carbonate [luP]. Transport of Bile Acid, Sulfochenodeoxycholate, Active TransportHC02220t (Pancreas), encoded by ABCC3 or ABCC3 or ABCC3 or ABCC4 or ABCC2 or ABCG2.
- Hydrogen carbonate [cytosol] + Sulfochenodeoxycholate [extracellular space] + "1-(S-Glutathionyl)-2,4-Dinitrobenzene" [cytosol] → Hydrogen carbonate [extracellular space] + Sulfochenodeoxycholate [cytosol] + "1-(S-Glutathionyl)-2,4-Dinitrobenzene" [extracellular space]. Resistance-Nodulation-Cell Division (Rnd) Tcdb:2.A.60.1.14, encoded by SLCO1A2. MetaNetX MNXR106088.
- 3 Hydrogen carbonate [extracellular space] + Sodium [extracellular space] ⇌ 3 Hydrogen carbonate [cytosol] + Sodium [cytosol]. Symport of Bicarbonate and Sodium, encoded by SLC4A5 or SLC4A4 or SLC4A5 or SLC4A5 or SLC4A5. MetaNetX MNXR94894.
- 2 Hydrogen carbonate [cytosol] + Sulfate [extracellular space] → 2 Hydrogen carbonate [extracellular space] + Sulfate [cytosol]. Sulfate Transport via Bicarbonate Antiport, encoded by SLC26A7 or SLC26A9 or SLC26A2 or SLC26A7 or SLC26A8 or SLC26A11 or SLC26A1 or SLC26A8 or SLC26A1 or SLC26A1 or SLC26A9 or SLC26A3. MetaNetX MNXR104463.
- Hydrogen carbonate [extracellular space] + Deoxycholic acid [cytosol] ⇌ Hydrogen carbonate [cytosol] + Deoxycholic acid [extracellular space]. "Transport of Deoxycholate, Antiport with Bicarbonate", no gene assigned.
- Hydrogen carbonate [cytosol] + Glutathione [cytosol] + Ursodeoxycholic acid [extracellular space] → Hydrogen carbonate [extracellular space] + Glutathione [extracellular space] + Ursodeoxycholic acid [cytosol]. Resistance-Nodulation-Cell Division (Rnd) Tcdb:2.A.60.1.14, encoded by SLCO1A2. MetaNetX MNXR106043.
- H2O [cytosol] + ATP [cytosol] + Ursodeoxycholic acid [cytosol] → Hydrogen Ion [cytosol] + ADP [cytosol] + Phosphate [cytosol] + Ursodeoxycholic acid [extracellular space]. "Transport of Bile Acid, Ursodeoxycholate, Active Transport", encoded by ABCC3 or ABCB11 or ABCC3 or ABCC3 or ABCC2 or ABCC4.
- Hydrogen carbonate [extracellular space] + Taurodeoxycholic acid [cytosol] ⇌ Hydrogen carbonate [cytosol] + Taurodeoxycholic acid [extracellular space]. "Transport of Taurodeoxycholate, Antiport with Bicarbonate", no gene assigned.
- Hydrogen carbonate [cytosol] + Glutathione [cytosol] + Tauroursodeoxycholate [extracellular space] → Hydrogen carbonate [extracellular space] + Glutathione [extracellular space] + Tauroursodeoxycholate [cytosol]. Resistance-Nodulation-Cell Division (Rnd) Tcdb:2.A.60.1.14, encoded by SLCO1A2. MetaNetX MNXR106044.
- Hydrogen carbonate [extracellular space] + "Cholestane-3,7,12,24,25-pentol" [cytosol] ⇌ Hydrogen carbonate [cytosol] + "Cholestane-3,7,12,24,25-pentol" [extracellular space]. "Transport of 5Beta-Cholestane-3Alpha, 7Alpha, 12Alpha, 24S, 25-Pentol, Atiport with Bicarbonate", no gene assigned.
- Hydrogen carbonate [cytosol] + Glutathione [cytosol] + Glycoursodeoxycholic acid [extracellular space] → Hydrogen carbonate [extracellular space] + Glutathione [extracellular space] + Glycoursodeoxycholic acid [cytosol]. Resistance-Nodulation-Cell Division (Rnd) Tcdb:2.A.60.1.14, encoded by SLCO1A2. MetaNetX MNXR106045.
- Hydrogen carbonate [cytosol] + "12-Dehydrocholic acid; 12-Oxodeoxycholic acid; 12oxo-3alpha,7alpha-Dihydroxy-5beta-cholan-24-oic acid" [extracellular space] ⇌ Hydrogen carbonate [extracellular space] + "12-Dehydrocholic acid; 12-Oxodeoxycholic acid; 12oxo-3alpha,7alpha-Dihydroxy-5beta-cholan-24-oic acid" [cytosol]. 12-Dehydrocholic acid transport via bicarbonate countertransport, encoded by SLCO1B3 or SLCO1B1 or SLC51B or SLC51A.
- H2O [cytosol] + ATP [cytosol] + "12-Dehydrocholic acid; 12-Oxodeoxycholic acid; 12oxo-3alpha,7alpha-Dihydroxy-5beta-cholan-24-oic acid" [cytosol] → Hydrogen Ion [cytosol] + ADP [cytosol] + Phosphate [cytosol] + "12-Dehydrocholic acid; 12-Oxodeoxycholic acid; 12oxo-3alpha,7alpha-Dihydroxy-5beta-cholan-24-oic acid" [extracellular space]. 12-Dehydrocholic acid ABC bile acid transporter, encoded by ABCC3 or ABCB11 or ABCC3 or ABCC3 or ABCC2 or ABCC4.
- 2 Sodium [extracellular space] + "12-Dehydrocholic acid; 12-Oxodeoxycholic acid; 12oxo-3alpha,7alpha-Dihydroxy-5beta-cholan-24-oic acid" [extracellular space] → 2 Sodium [cytosol] + "12-Dehydrocholic acid; 12-Oxodeoxycholic acid; 12oxo-3alpha,7alpha-Dihydroxy-5beta-cholan-24-oic acid" [cytosol]. 12-Dehydrocholic acid transport via sodium cotransport, encoded by SLC10A1 or SLC10A2.
- Hydrogen carbonate [cytosol] + Cholic acid 3-sulfate [extracellular space] ⇌ Hydrogen carbonate [extracellular space] + Cholic acid 3-sulfate [cytosol]. Cholic acid 3-sulfate transport via bicarbonate countertransport, encoded by SLCO1B3 or SLCO1B1.
- H2O [cytosol] + ATP [cytosol] + Cholic acid 3-sulfate [cytosol] → Hydrogen Ion [cytosol] + ADP [cytosol] + Phosphate [cytosol] + Cholic acid 3-sulfate [extracellular space]. Cholic acid 3-sulfate ABC bile acid transporter, encoded by ABCC3 or ABCC3 or ABCC3 or ABCC4 or ABCC2 or ABCG2.
- Hydrogen carbonate [cytosol] + Deoxycholic acid 3-sulfate [extracellular space] ⇌ Hydrogen carbonate [extracellular space] + Deoxycholic acid 3-sulfate [cytosol]. Deoxycholic acid 3-sulfate transport via bicarbonate countertransport, encoded by SLCO1B3 or SLCO1B1.
- H2O [cytosol] + ATP [cytosol] + Deoxycholic acid 3-sulfate [cytosol] → Hydrogen Ion [cytosol] + ADP [cytosol] + Phosphate [cytosol] + Deoxycholic acid 3-sulfate [extracellular space]. Deoxycholic acid 3-sulfate ABC bile acid transporter, encoded by ABCC3 or ABCC3 or ABCC3 or ABCC4 or ABCC2 or ABCG2.
- Hydrogen carbonate [cytosol] + Glycocholic acid 3-sulfate [extracellular space] ⇌ Hydrogen carbonate [extracellular space] + Glycocholic acid 3-sulfate [cytosol]. Glycocholic acid 3-sulfate transport via bicarbonate countertransport, encoded by SLCO1B3 or SLCO1B1.
- H2O [cytosol] + ATP [cytosol] + Glycocholic acid 3-sulfate [cytosol] → Hydrogen Ion [cytosol] + ADP [cytosol] + Phosphate [cytosol] + Glycocholic acid 3-sulfate [extracellular space]. Glycocholic acid 3-sulfate ABC bile acid transporter, encoded by ABCC3 or ABCC3 or ABCC3 or ABCC4 or ABCC2 or ABCG2.
- Hydrogen carbonate [cytosol] + Glycochenodeoxycholic acid 3-sulfate [extracellular space] ⇌ Hydrogen carbonate [extracellular space] + Glycochenodeoxycholic acid 3-sulfate [cytosol]. Glycochenodeoxycholic acid 3-sulfate via bicarbonate countertransport, encoded by SLCO1B3 or SLCO1B1.
- H2O [cytosol] + ATP [cytosol] + Glycochenodeoxycholic acid 3-sulfate [cytosol] → Hydrogen Ion [cytosol] + ADP [cytosol] + Phosphate [cytosol] + Glycochenodeoxycholic acid 3-sulfate [extracellular space]. Glycochenodeoxycholic acid 3-sulfate ABC bile acid transporter, encoded by ABCC3 or ABCC3 or ABCC3 or ABCC4 or ABCC2 or ABCG2.
- Hydrogen carbonate [cytosol] + Glycodeoxycholic acid 3-sulfate [extracellular space] ⇌ Hydrogen carbonate [extracellular space] + Glycodeoxycholic acid 3-sulfate [cytosol]. Glycodeoxycholic acid 3-sulfate via bicarbonate countertransport, encoded by SLCO1B3 or SLCO1B1.
- H2O [cytosol] + ATP [cytosol] + Glycodeoxycholic acid 3-sulfate [cytosol] → Hydrogen Ion [cytosol] + ADP [cytosol] + Phosphate [cytosol] + Glycodeoxycholic acid 3-sulfate [extracellular space]. Glycodeoxycholic acid 3-sulfate ABC bile acid transporter, encoded by ABCC3 or ABCC3 or ABCC3 or ABCC4 or ABCC2 or ABCG2.
- Hydrogen carbonate [cytosol] + Glycoursodeoxycholic acid 3-sulfate [extracellular space] ⇌ Hydrogen carbonate [extracellular space] + Glycoursodeoxycholic acid 3-sulfate [cytosol]. Glycoursodeoxycholic acid 3-sulfate via bicarbonate countertransport, encoded by SLCO1B3 or SLCO1B1.
- H2O [cytosol] + ATP [cytosol] + Glycoursodeoxycholic acid 3-sulfate [cytosol] → Hydrogen Ion [cytosol] + ADP [cytosol] + Phosphate [cytosol] + Glycoursodeoxycholic acid 3-sulfate [extracellular space]. Glycoursodeoxycholic acid 3-sulfate ABC bile acid transporter, encoded by ABCC3 or ABCC3 or ABCC3 or ABCC4 or ABCC2 or ABCG2.
- Hydrogen carbonate [cytosol] + Lithocholic acid 3-sulfate [extracellular space] ⇌ Hydrogen carbonate [extracellular space] + Lithocholic acid 3-sulfate [cytosol]. Lithocholic acid 3-sulfate transport via bicarbonate countertransport, encoded by SLCO1B3 or SLCO1B1.
- Hydrogen carbonate [cytosol] + Taurocholic acid 3-sulfate [extracellular space] ⇌ Hydrogen carbonate [extracellular space] + Taurocholic acid 3-sulfate [cytosol]. Taurocholic acid 3-sulfate transport via bicarbonate countertransport, encoded by SLCO1B3 or SLCO1B1.
- Hydrogen carbonate [cytosol] + Taurochenodeoxycholic acid 3-sulfate [extracellular space] ⇌ Hydrogen carbonate [extracellular space] + Taurochenodeoxycholic acid 3-sulfate [cytosol]. Taurochenodeoxycholic acid 3-sulfate transport via bicarbonate countertransport, encoded by SLCO1B3 or SLCO1B1.
- Hydrogen carbonate [cytosol] + Taurodeoxycholic acid 3-sulfate [extracellular space] ⇌ Hydrogen carbonate [extracellular space] + Taurodeoxycholic acid 3-sulfate [cytosol]. Taurodeoxycholic acid 3-sulfate transport via bicarbonate countertransport, encoded by SLCO1B3 or SLCO1B1.
- Hydrogen carbonate [cytosol] + Tauroursodeoxycholic acid 3-sulfate [extracellular space] ⇌ Hydrogen carbonate [extracellular space] + Tauroursodeoxycholic acid 3-sulfate [cytosol]. Tauroursodeoxycholic acid 3-sulfate transport via bicarbonate countertransport, encoded by SLCO1B3 or SLCO1B1.
- Hydrogen carbonate [cytosol] + Ursodeoxycholic acid 3-sulfate [extracellular space] ⇌ Hydrogen carbonate [extracellular space] + Ursodeoxycholic acid 3-sulfate [cytosol]. Ursodeoxycholic acid 3-sulfate transport via bicarbonate countertransport, encoded by SLCO1B3 or SLCO1B1.
- H2O [cytosol] + ATP [cytosol] + Ursodeoxycholic acid 3-sulfate [cytosol] → Hydrogen Ion [cytosol] + ADP [cytosol] + Phosphate [cytosol] + Ursodeoxycholic acid 3-sulfate [extracellular space]. Ursodeoxycholic acid 3-sulfate ABC bile acid transporter, encoded by ABCC3 or ABCC3 or ABCC3 or ABCC4 or ABCC2 or ABCG2.
- H2O [cytosol] + ATP [cytosol] + Tauroursodeoxycholic acid 3-sulfate [cytosol] → Hydrogen Ion [cytosol] + ADP [cytosol] + Phosphate [cytosol] + Tauroursodeoxycholic acid 3-sulfate [extracellular space]. Tauroursodeoxycholic acid 3-sulfate ABC bile acid transporter, encoded by ABCC3 or ABCC3 or ABCC3 or ABCC4 or ABCC2 or ABCG2.
- H2O [cytosol] + ATP [cytosol] + Taurodeoxycholic acid 3-sulfate [cytosol] → Hydrogen Ion [cytosol] + ADP [cytosol] + Phosphate [cytosol] + Taurodeoxycholic acid 3-sulfate [extracellular space]. Taurodeoxycholic acid 3-sulfate ABC bile acid transporter, encoded by ABCC3 or ABCC3 or ABCC3 or ABCC4 or ABCC2 or ABCG2.
- H2O [cytosol] + ATP [cytosol] + Taurochenodeoxycholic acid 3-sulfate [cytosol] → Hydrogen Ion [cytosol] + ADP [cytosol] + Phosphate [cytosol] + Taurochenodeoxycholic acid 3-sulfate [extracellular space]. Taurochenodeoxycholic acid 3-sulfate ABC bile acid transporter, encoded by ABCC3 or ABCC3 or ABCC3 or ABCC4 or ABCC2 or ABCG2.
- H2O [cytosol] + ATP [cytosol] + Taurocholic acid 3-sulfate [cytosol] → Hydrogen Ion [cytosol] + ADP [cytosol] + Phosphate [cytosol] + Taurocholic acid 3-sulfate [extracellular space]. Taurocholic acid 3-sulfate ABC bile acid transporter, encoded by ABCC3 or ABCC3 or ABCC3 or ABCC4 or ABCC2 or ABCG2.
- H2O [cytosol] + ATP [cytosol] + Lithocholic acid 3-sulfate [cytosol] → Hydrogen Ion [cytosol] + ADP [cytosol] + Phosphate [cytosol] + Lithocholic acid 3-sulfate [extracellular space]. Lithocholic acid 3-sulfate ABC bile acid transporter, encoded by ABCC3 or ABCC3 or ABCC3 or ABCC4 or ABCC2 or ABCG2.
- Hydrogen carbonate [cytosol] + Coproporphyrin III [bpP] → Coproporphyrin III [cytosol] + Hydrogen carbonate [bpP]. Transport by OATP1B Carriers into Extracellular Space (Pancreas), encoded by SLCO1B1 or SLCO1B3 or SLCO2B1.
- H2O [cytosol] + ATP [cytosol] + Coproporphyrin III [cytosol] → Hydrogen Ion [cytosol] + ADP [cytosol] + Phosphate [cytosol] + Coproporphyrin III [bpP]. Transport by OATP1B Carriers into Extracellular SpaceTransport by Atb Binding Cassette Transporter ABCc2 into Extracellular SpacePassive Diffusion into Extracellular Space (Pancreas), encoded by SLCO1B1 or SLCO1B3 or SLCO2B1.
- Hydrogen carbonate [cytosol] + Leukotriene A4 [extracellular space] + "1-(S-Glutathionyl)-2,4-Dinitrobenzene" [cytosol] → Hydrogen carbonate [extracellular space] + Leukotriene A4 [cytosol] + "1-(S-Glutathionyl)-2,4-Dinitrobenzene" [extracellular space]. Resistance-Nodulation-Cell Division (Rnd) Tcdb:2.A.60.1.5, encoded by SLCO1B1. MetaNetX MNXR106140.
- Leukotriene A4 [extracellular space] ⇌ Leukotriene A4 [cytosol]. Transport of Leukotriene A4, encoded by SLC22A10. MetaNetX MNXR101044.
- Sulfate [extracellular space] + Methylmalonic acid [cytosol] ⇌ Sulfate [cytosol] + Methylmalonic acid [extracellular space]. "Transport of Methylmalonate, Antiport with Sulphate", no gene assigned.
- Methylmalonic acid [cytosol] + Phosphate [extracellular space] ⇌ Phosphate [cytosol] + Methylmalonic acid [extracellular space]. "Transport of Methylmalonate, Antiport with Phsophate", no gene assigned.
- Methylmalonic acid [cytosol] + Sulfate [luP] ⇌ Sulfate [cytosol] + Methylmalonic acid [luP]. Transport of Methylmalonate, Antiport with Sulphate (Pancreas), no gene assigned.
- Methylmalonic acid [cytosol] + Sulfite [luP] ⇌ Sulfite [cytosol] + Methylmalonic acid [luP]. Transport of Methylmalonate, Antiport with Sulphite (Pancreas), no gene assigned.
- Methylmalonic acid [cytosol] + Phosphate [luP] ⇌ Phosphate [cytosol] + Methylmalonic acid [luP]. Transport of Methylmalonate, Antiport with Phsophate (Pancreas), no gene assigned.
- Sodium [cytosol] + Sulfite [cytosol] ⇌ Sodium [extracellular space] + Sulfite [extracellular space]. HMR_3951 (EC 3.1.1.13), no gene assigned.
- Methylmalonic acid [cytosol] + Sulfate [bpP] ⇌ Sulfate [cytosol] + Methylmalonic acid [bpP]. Transport of Methylmalonate, Antiport with Sulphate (Pancreas), no gene assigned.
- Methylmalonic acid [cytosol] + Phosphate [bpP] ⇌ Phosphate [cytosol] + Methylmalonic acid [bpP]. Transport of Methylmalonate, Antiport with Phsophate (Pancreas), no gene assigned.
- 2 Sodium [bpP] + Sulfate [bpP] ⇌ 2 Sodium [cytosol] + Sulfate [cytosol]. Sulfate Transport via Sodium Symport (Pancreas), encoded by SLC13A4.
- 2 Sodium [luP] + Sulfate [luP] ⇌ 2 Sodium [cytosol] + Sulfate [cytosol]. Sulfate Transport via Sodium Symport (Pancreas), encoded by SLC13A4.
- Oxalic acid [cytosol] + 2 Sulfate [luP] → 2 Sulfate [cytosol] + Oxalic acid [luP]. Sulfate Transport via Oxalate Antiport (2:1) (Pancreas), encoded by SLC26A6 or SLC26A6 or SLC26A6.
- Prostaglandin F2a [luP] ⇌ Prostaglandin F2a [cytosol]. Prostaglandin Uniport (Pancreas), encoded by SLC22A2 or SLC22A2 or SLC22A1.
- Thyroxine [extracellular space] ⇌ Thyroxine [cytosol]. T4 Transport via Facilitated Diffusion, encoded by SLC16A2. MetaNetX MNXR104856.
- Taurocholic acid [extracellular space] ⇌ Taurocholic acid [cytosol]. Bile Acid Intracellular Transport, no gene assigned. MetaNetX MNXR104745.
- H2O [cytosol] + ATP [cytosol] + Taurocholic acid [cytosol] → Hydrogen Ion [cytosol] + ADP [cytosol] + Phosphate [cytosol] + Taurocholic acid [extracellular space]. ABC Bile Acid Transporter, encoded by ABCC3 or ABCB11 or ABCC3 or ABCC3 or ABCC11. MetaNetX MNXR104744.
- L-Lactic acid [cytosol] + Pyruvic acid [luP] ⇌ Pyruvic acid [cytosol] + L-Lactic acid [luP]. Major Facilitator (Mfs) Tcdb:2.A.1.13.1 (Pancreas), encoded by SLC16A1.
- L-Lactic acid [cytosol] + Propionic acid [luP] ⇌ Propionic acid [cytosol] + L-Lactic acid [luP]. Major Facilitator (Mfs) Tcdb:2.A.1.13.1 (Pancreas), encoded by SLC16A1.
- Propionic acid [cytosol] + Pyruvic acid [luP] ⇌ Pyruvic acid [cytosol] + Propionic acid [luP]. Major Facilitator (Mfs) Tcdb:2.A.1.13.1 (Pancreas), encoded by SLC16A1.
- Formic acid [cytosol] + Pyruvic acid [luP] ⇌ Pyruvic acid [cytosol] + Formic acid [luP]. Major Facilitator (Mfs) Tcdb:2.A.1.13.1 (Pancreas), encoded by SLC16A1.
- (R)-3-Hydroxybutyric acid [cytosol] + Pyruvic acid [luP] ⇌ Pyruvic acid [cytosol] + (R)-3-Hydroxybutyric acid [luP]. Major Facilitator (Mfs) Tcdb:2.A.1.13.1 (Pancreas), encoded by SLC16A1.
- H2O [cytosol] + ATP [cytosol] + Sodium [cytosol] + Potassium [extracellular space] → Hydrogen Ion [cytosol] + ADP [cytosol] + Phosphate [cytosol] + Sodium [extracellular space] + Potassium [cytosol]. Na+/K+ Exchanging ATPase (EC 3.6.3.9), encoded by (ATP1B1 and ATP1A3) or (ATP1A2 and ATP1B4) or (ATP1B3 and ATP1A1) or (ATP1B1 and ATP1A4) or (ATP1B2 and ATP1A3) or (ATP1B2 and ATP1A1) or (ATP1B2 and ATP1A2) or (ATP1B1 and ATP1A1) or (ATP1B4 and ATP1A1) or (ATP1A4 and ATP1B4) or (ATP1B1 and ATP1A2).
- 4 Sodium [cytosol] + Potassium [extracellular space] + Calcium [extracellular space] ⇌ 4 Sodium [extracellular space] + Potassium [cytosol] + Calcium [cytosol]. Na+/Ca2+-K+ Antiport, encoded by SLC24A4 or SLC24A3 or SLC24A1 or SLC24A4 or SLC24A2 or SLC24A4. MetaNetX MNXR101920.
- 3 Sodium [extracellular space] + Calcium [cytosol] ⇌ 3 Sodium [cytosol] + Calcium [extracellular space]. "Calcium / Sodium Antiporter (1:3), Reversible", encoded by SLC8A3 or SLC8A3 or SLC8A3 or SLC8A1 or SLC8A3 or SLC8A3 or SLC8A2 or SLC8A3. MetaNetX MNXR96461.
- Calcium [extracellular space] ⇌ Calcium [cytosol]. Calcium (Ca+2) Transport via Diffusion (Extracellular to Cytosol) (EC 3.6.3.8), no gene assigned. MetaNetX MNXR96436.
- Calcium [bpP] ⇌ Calcium [cytosol]. Calcium (Ca+2) Transport via Diffusion (Extracellular to Cytosol) (Pancreas), no gene assigned.
- H2O [cytosol] + ATP [cytosol] + Calcium [cytosol] → ADP [cytosol] + Phosphate [cytosol] + Hydrogen Ion [bpP] + Calcium [bpP]. Ca ATPase (Pancreas), encoded by ATP2B3 or ATP2B2 or ATP2B1 or ATP2B4.
- Calcium [cytosol] + 3 Sodium [bpP] ⇌ 3 Sodium [cytosol] + Calcium [bpP]. Calcium / Sodium Antiporter (1:3), Reversible (Pancreas), encoded by SLC8A3 or SLC8A3 or SLC8A3 or SLC8A1 or SLC8A3 or SLC8A3 or SLC8A2 or SLC8A3.
- H2O [cytosol] + ATP [cytosol] + Calcium [cytosol] → ADP [cytosol] + Phosphate [cytosol] + Hydrogen Ion [extracellular space] + Calcium [extracellular space]. Ca ATPase (EC 3.6.3.6), encoded by ATP2B3 or ATP2B2 or ATP2B1 or ATP2B4.
- Hydrogen Ion [extracellular space] + Zinc (II) ion [extracellular space] → Hydrogen Ion [cytosol] + Zinc (II) ion [cytosol]. "Zinc (Zn2+)-Iron (Fe2+) Permease (Zip), Tcdb:2.A.55.2.3", encoded by SLC11A1.
- Zinc (II) ion [cytosol] → Zinc (II) ion [luP]. Cation Diffusion Facilitator (Cdf) Tcdb:2.A.4.2.3 (Pancreas), encoded by SLC30A1.
- Hydrogen Ion [luP] + Zinc (II) ion [luP] → Hydrogen Ion [cytosol] + Zinc (II) ion [cytosol]. Zinc (Zn2+)-Iron (Fe2+) Permease (Zip), Tcdb:2.A.55.2.3 (Pancreas), encoded by SLC11A1.
- Zinc (II) ion [cytosol] → Zinc (II) ion [extracellular space]. Cation Diffusion Facilitator (Cdf) Tcdb:2.A.4.2.3, encoded by SLC30A1.
- Potassium [cytosol] → Potassium [luP]. Transport of Potassium (Pancreas), encoded by (KCNJ8 and ABCC8) or (KCNJ8 and ABCC9) or (KCNJ11 and ABCC8) or (KCNJ11 and ABCC9).
- Potassium [cytosol] → Potassium [bpP]. Transport of Potassium (Pancreas), encoded by (KCNJ8 and ABCC8) or (KCNJ8 and ABCC9) or (KCNJ11 and ABCC8) or (KCNJ11 and ABCC9).
- H2O [cytosol] + ATP [cytosol] + Sodium [cytosol] + Potassium [bpP] → Hydrogen Ion [cytosol] + ADP [cytosol] + Phosphate [cytosol] + Potassium [cytosol] + Sodium [bpP]. Na+/K+ Exchanging ATPase (Pancreas), encoded by (ATP1B1 and ATP1A3) or (ATP1A2 and ATP1B4) or (ATP1B3 and ATP1A1) or (ATP1B1 and ATP1A4) or (ATP1B2 and ATP1A3) or (ATP1B2 and ATP1A1) or (ATP1B2 and ATP1A2) or (ATP1B1 and ATP1A1) or (ATP1B4 and ATP1A1) or (ATP1A4 and ATP1B4) or (ATP1B1 and ATP1A2).
- H2O [cytosol] + ATP [cytosol] + Dopamine [cytosol] → Hydrogen Ion [cytosol] + ADP [cytosol] + Phosphate [cytosol] + Dopamine [bpP]. Secretion of Dopamine via Secretory Vesicle (ATP Driven) (Pancreas), encoded by SLC18A1 or SLC18A2.
- Dopamine [bpP] ⇌ Dopamine [cytosol]. Transport of Dopamine via Uniport (Pancreas), encoded by SLC22A3 or SLC22A2 or SLC22A2 or SLC22A5.
- Methylamine [cytosol] ⇌ Methylamine [extracellular space]. Facilitated Diffusion via Aquaporin into Extracellular Space, encoded by AQP8.
- Methylamine [cytosol] ⇌ Methylamine [luP]. Facilitated Diffusion via Aquaporin into Extracellular Space (Pancreas), encoded by AQP8.
- Sodium [extracellular space] + myo-Inositol [extracellular space] ⇌ Sodium [cytosol] + myo-Inositol [cytosol]. Transport of Inositol via Sodium Symport, encoded by SLC5A3. MetaNetX MNXR100840.
- 2 Sodium [extracellular space] + myo-Inositol [extracellular space] ⇌ 2 Sodium [cytosol] + myo-Inositol [cytosol]. Inositol Transport via Sodium Symport, encoded by SLC5A11. MetaNetX MNXR100847.
- L-Histidine [extracellular space] ⇌ L-Histidine [cytosol]. L-Histidine Transport via Diffusion (Extracellular to Cytosol), encoded by SLC38A4. MetaNetX MNXR100649.
- L-Histidine [cytosol] → L-Histidine [bpP]. L-Histidine Transport via Diffusion (Extracellular to Cytosol) (Pancreas), encoded by SLC38A4.
- (R)-3-Hydroxybutyric acid [cytosol] + Butyric acid [extracellular space] ⇌ (R)-3-Hydroxybutyric acid [extracellular space] + Butyric acid [cytosol]. Major Facilitator (Mfs) Tcdb:2.A.1.13.1, encoded by SLC16A1. MetaNetX MNXR106033.
- Butyric acid [extracellular space] ⇌ Butyric acid [cytosol]. HMR_0155, encoded by SLC27A6 or FABP3 or SLC27A1 or CD36 or SLC27A3 or FABP2 or FABP1 or FABP7 or FABP5 or SLC27A4 or FABP6 or FABP4 or FABP12 or FABP9.
- Butyric acid [luP] ⇌ Butyric acid [cytosol]. HMR_0155 (Pancreas), encoded by SLC27A6 or FABP3 or SLC27A1 or CD36 or SLC27A3 or FABP2 or FABP1 or FABP7 or FABP5 or SLC27A4 or FABP6 or FABP4 or FABP12 or FABP9.
- Butyric acid [cytosol] + Acetoacetic acid [luP] ⇌ Acetoacetic acid [cytosol] + Butyric acid [luP]. Major Facilitator (Mfs) Tcdb:2.A.1.13.1 (Pancreas), encoded by SLC16A1.
- 2 Sodium [extracellular space] + Taurine [extracellular space] ⇌ 2 Sodium [cytosol] + Taurine [cytosol]. Taurine Transport (Sodium Symport) (2:1), encoded by SLC6A6.
- 2 Sodium [luP] + Taurine [luP] ⇌ 2 Sodium [cytosol] + Taurine [cytosol]. Taurine Transport (Sodium Symport) (2:1) (Pancreas), encoded by SLC6A6.
- Thiamine [luP] ⇌ Thiamine [cytosol]. Thiamine Transprot (Passive - Red Blood Cell) (Pancreas), no gene assigned.
- H2O + Leucylleucine ⇌ 2 L-Leucine in the cytosol. Hydrolysis of Leucylleucine (EC 3.4.13.-), encoded by LAP3. MetaNetX MNXR101050.
- L-Leucine [extracellular space] ⇌ L-Leucine [cytosol]. Transport of L-Leucine via Diffusion, encoded by SLC43A1 or SLC43A2. MetaNetX MNXR101057.
- L-Dopa [extracellular space] + L-Leucine [cytosol] → L-Dopa [cytosol] + L-Leucine [extracellular space]. "Transport of 3, 4-Dihydroxy-L-Phenylalanine by Lat1 in Association with 4F2Hc, Across the Apical Surface of the Membranes", encoded by SLC7A5 and SLC3A2. MetaNetX MNXR94837.
- L-Dopa [luP] ⇌ L-Dopa [cytosol]. 3, 4-Dihydroxy-L-Phenylalanine Transport (Pancreas), encoded by SLC16A10.
- L-Dopa [extracellular space] ⇌ L-Dopa [cytosol]. "3, 4-Dihydroxy-L-Phenylalanine Transport", encoded by SLC16A10. MetaNetX MNXR94838.
- L-Dopa [cytosol] → L-Dopa [bpP]. 3, 4-Dihydroxy-L-Phenylalanine Transport (Pancreas), encoded by SLC16A10.
- Sodium [extracellular space] + L-Leucine [extracellular space] → Sodium [cytosol] + L-Leucine [cytosol]. Transport of L-Leucine via Sodium Symport, encoded by SLC38A1 or SLC7A3 or SLC3A2 or SLC7A2 or SLC7A1 or SLC6A14 or SLC38A4 or (SLC6A19 and CLTRN) or (SLC6A19 and ACE2). MetaNetX MNXR101056.
- L-Leucine [cytosol] + L-Kynurenine [extracellular space] ⇌ L-Kynurenine [cytosol] + L-Leucine [extracellular space]. Transport of L-Kynurenine, encoded by SLC43A1.
- L-Kynurenine [extracellular space] ⇌ L-Kynurenine [cytosol]. Transport of L-Kynurenine, encoded by SLC43A1 or SLC43A2.
- L-Kynurenine [cytosol] → L-Kynurenine [bpP]. Transport of L-KynurenineTransport of L-KynurenineTransport of L-Kynurenine (Pancreas), encoded by SLC43A1 or SLC43A2.
- L-Leucine [luP] ⇌ L-Leucine [cytosol]. Transport of L-Leucine  via Diffusion (Pancreas), encoded by SLC43A1 or SLC43A2.
- L-Leucine [cytosol] → L-Leucine [bpP]. Transport of L-Leucine  via Diffusion (Pancreas), encoded by SLC43A1 or SLC43A2.
- Leucylleucine [cytosol] ⇌ Leucylleucine [extracellular space]. "Transport of Leucylleucine, Reversible", no gene assigned.
- Leucylleucine [cytosol] ⇌ Leucylleucine [luP]. Transport of Leucylleucine, Reversible (Pancreas), no gene assigned.
- L-Serine [cytosol] → L-Serine [bpP]. Major Facilitator (Mfs) Tcdb:2.A.1.44.1 (Pancreas), encoded by SLC43A1.
- Sodium [extracellular space] + L-Serine [extracellular space] + L-Threonine [cytosol] → Sodium [cytosol] + L-Serine [cytosol] + L-Threonine [extracellular space]. L-Serine/L-Threonine Na-Dependent Exchange (Ser-L In), encoded by SLC1A4 or SLC1A5. MetaNetX MNXR104349.
- Sodium [extracellular space] + L-Threonine [extracellular space] → Sodium [cytosol] + L-Threonine [cytosol]. L-Threonine via Sodium Symport, encoded by SLC6A14 or SLC38A1 or SLC38A2 or (SLC6A19 and CLTRN) or (SLC6A19 and ACE2). MetaNetX MNXR104842.
- Sodium [extracellular space] + L-Cysteine [extracellular space] + L-Threonine [cytosol] → Sodium [cytosol] + L-Cysteine [cytosol] + L-Threonine [extracellular space]. L-Cysteine/L-Threonine Na-Dependent Exchange (Cys-L In), encoded by SLC1A4 or SLC1A5. MetaNetX MNXR97015.
- L-Threonine [extracellular space] ⇌ L-Threonine [cytosol]. Major Facilitator (Mfs) Tcdb:2.A.1.44.1, encoded by SLC43A1. MetaNetX MNXR104852.
- L-Threonine [luP] ⇌ L-Threonine [cytosol]. Major Facilitator (Mfs) Tcdb:2.A.1.44.1 (Pancreas), encoded by SLC43A1.
- L-Threonine [cytosol] → L-Threonine [bpP]. Major Facilitator (Mfs) Tcdb:2.A.1.44.1 (Pancreas), encoded by SLC43A1.
- Sodium [extracellular space] + L-Serine [extracellular space] + L-Lysine [cytosol] → Sodium [cytosol] + L-Serine [cytosol] + L-Lysine [extracellular space]. Serine/Lysine Na-Dependent Exchange (Ser In), encoded by SLC7A7 and SLC3A1. MetaNetX MNXR104345.
- L-Lysine [cytosol] → L-Lysine [bpP]. Transport of L-Lysine via Diffusion (Pancreas), encoded by SLC7A1 or SLC7A2 or SLC38A4 or SLC7A3.
- Sodium [extracellular space] + L-Aspartic acid [extracellular space] + L-Proline [cytosol] → Sodium [cytosol] + L-Aspartic acid [cytosol] + L-Proline [extracellular space]. Aspartate Intake by System Asct-1 Transporter, encoded by SLC1A4. MetaNetX MNXR96096.
- L-Aspartic acid [cytosol] → L-Aspartic acid [extracellular space]. Diffusion of Aspartate into Blood, no gene assigned. MetaNetX MNXR96107.
- L-Aspartic acid [cytosol] → L-Aspartic acid [luP]. Diffusion of Aspartate into Blood (Pancreas), no gene assigned.
- L-Aspartic acid [cytosol] → L-Aspartic acid [bpP]. Diffusion of Aspartate into Blood (Pancreas), no gene assigned.
- Sodium [extracellular space] + Ornithine [cytosol] + L-Proline [extracellular space] → Sodium [cytosol] + Ornithine [extracellular space] + L-Proline [cytosol]. Y+Lat2 Utilized Transport, encoded by SLC7A6. MetaNetX MNXR105875.
- Ornithine [extracellular space] → Ornithine [cytosol]. Ornithine Transport via Diffusion (Extracellular to Cytosol) (EC 1.8.1.4), encoded by SLC7A2 or SLC7A1 or SLC7A3.
- Ornithine [cytosol] + Sodium [luP] + L-Homoserine [luP] → Sodium [cytosol] + L-Homoserine [cytosol] + Ornithine [luP]. Y+Lat2 Utilized Transport (Pancreas), encoded by SLC7A6.
- L-Homoserine [extracellular space] ⇌ L-Homoserine [cytosol]. Major Facilitator (Mfs) Tcdb:2.A.1.44.1, encoded by SLC43A1. MetaNetX MNXR100678.
- L-Homoserine [luP] ⇌ L-Homoserine [cytosol]. Major Facilitator (Mfs) Tcdb:2.A.1.44.1Transport of L-Homoserine, Mitochondrial (Pancreas), encoded by SLC43A1.
- L-Homoserine [cytosol] → L-Homoserine [bpP]. Major Facilitator (Mfs) Tcdb:2.A.1.44.1Transport of L-Homoserine, Mitochondrial (Pancreas), encoded by SLC43A1.
- Ornithine [cytosol] + L-Arginine [extracellular space] ⇌ L-Arginine [cytosol] + Ornithine [extracellular space]. Y+Lat2 Utilized Transport, encoded by SLC7A6. MetaNetX MNXR30738.
- L-Arginine [extracellular space] ⇌ L-Arginine [cytosol]. L-Arginine Transport via Diffusion, encoded by SLC7A1 or SLC7A2 or SLC7A3.
- L-Arginine [luP] ⇌ L-Arginine [cytosol]. L-Arginine Transport via Diffusion (Pancreas), encoded by SLC7A1 or SLC7A2 or SLC7A3.
- L-Arginine [cytosol] → L-Arginine [bpP]. L-Arginine Transport via Diffusion (Pancreas), encoded by SLC7A1 or SLC7A2 or SLC7A3.
- Ornithine [cytosol] → Ornithine [bpP]. Ornithine Transport via Diffusion (Extracellular to Cytosol) (Pancreas), encoded by SLC7A2 or SLC7A1 or SLC7A3.
- L-Proline [cytosol] + Sodium [luP] + L-Glutamic acid [luP] → Sodium [cytosol] + L-Glutamic acid [cytosol] + L-Proline [luP]. Glutamate Intake by System Asct-1 Transporter (Pancreas), encoded by SLC1A4.
- L-Proline [cytosol] + L-Tyrosine [extracellular space] ⇌ L-Tyrosine [cytosol] + L-Proline [extracellular space]. Amino Acid-Polyamine-Organocation (Apc) Tcdb:2.A.3.8.1, encoded by SLC7A5. MetaNetX MNXR105575.
- L-Proline [extracellular space] ⇌ L-Proline [cytosol]. Transport of Proline via Pat4, encoded by SLC36A4. MetaNetX MNXR4457.
- L-Proline [cytosol] → L-Proline [bpP]. Transport of Proline via Pat4 (Pancreas), encoded by SLC36A4.
- L-Tyrosine [luP] ⇌ L-Tyrosine [cytosol]. L-Tyrosine TransportL-Tyrosine Transport in via Sodium Symport (Pancreas), encoded by SLC16A10.
- L-Arginine [extracellular space] + L-Tyrosine [cytosol] → L-Arginine [cytosol] + L-Tyrosine [extracellular space]. Amino Acid-Polyamine-Organocation (Apc) Tcdb:2.A.3.8.15, encoded by SLC7A9. MetaNetX MNXR105926.
- Sodium [extracellular space] + L-Tyrosine [extracellular space] → Sodium [cytosol] + L-Tyrosine [cytosol]. L-Tyrosine Transport in via Sodium Symport, encoded by SLC6A14 or (SLC6A19 and CLTRN) or (SLC6A19 and ACE2). MetaNetX MNXR105004.
- L-Tyrosine [extracellular space] ⇌ L-Tyrosine [cytosol]. L-Tyrosine Transport, encoded by SLC16A10. MetaNetX MNXR105002.
- L-Tyrosine [cytosol] → L-Tyrosine [bpP]. L-Tyrosine TransportL-Tyrosine Transport in via Sodium Symport (Pancreas), encoded by SLC16A10.
- L-Tryptophan [cytosol] → L-Tryptophan [bpP]. L-Tryptophan Transport in via Sodium SymportL-Tryptophan Transport (Pancreas), encoded by SLC6A14 or (SLC6A19 and CLTRN) or (SLC6A19 and ACE2).
- Sodium [extracellular space] + L-Glutamic acid [extracellular space] → Sodium [cytosol] + L-Glutamic acid [cytosol]. Major Facilitator (Mfs) Tcdb:2.A.18.6.3, encoded by SLC38A3.
- Orotic acid [extracellular space] ⇌ Orotic acid [cytosol]. Postulated Transport Reaction, no gene assigned. MetaNetX MNXR102230.
- Orotic acid [luP] ⇌ Orotic acid [cytosol]. Postulated Transport Reaction (Pancreas), no gene assigned.
- 2 Formic acid [cytosol] + Chloride ion [luP] → Chloride ion [cytosol] + 2 Formic acid [luP]. Chloride Transport via Formate Antiport (Pancreas), encoded by SLC26A4.
- Sodium [extracellular space] + Chloride ion [extracellular space] + Taurine [extracellular space] → Sodium [cytosol] + Chloride ion [cytosol] + Taurine [cytosol]. Neurotransmitter:Sodium Symporter (Nss) Tcdb:2.A.22.3.3, encoded by SLC6A6.
- 2 Sodium [extracellular space] + Chloride ion [extracellular space] + 4-Hydroxyproline [extracellular space] → 2 Sodium [cytosol] + Chloride ion [cytosol] + 4-Hydroxyproline [cytosol]. Transport of L-Oh-Proline by the Apical Imino Amino Acid Transporters in Kidney And Intestine, encoded by SLC6A20 and CLTRN. MetaNetX MNXR95046.
- Sodium [extracellular space] + L-Alanine [extracellular space] + 4-Hydroxyproline [cytosol] → Sodium [cytosol] + L-Alanine [cytosol] + 4-Hydroxyproline [extracellular space]. Transport of Hydroxy-Proline, encoded by SLC1A4. MetaNetX MNXR95021.
- 2 Sodium [extracellular space] + beta-Alanine [extracellular space] + Chloride ion [extracellular space] → 2 Sodium [cytosol] + beta-Alanine [cytosol] + Chloride ion [cytosol]. Transport of Beta Alanine by Beta Transport System, encoded by SLC6A6. MetaNetX MNXR96210.
- beta-Alanine [cytosol] ⇌ beta-Alanine [luP]. Amino Acid Transporter Atb0+ Facilitated Diffusion (Pancreas), no gene assigned.
- 2 Sodium [extracellular space] + Chloride ion [extracellular space] + Taurine [extracellular space] → 2 Sodium [cytosol] + Chloride ion [cytosol] + Taurine [cytosol]. Transport of Taurine by Beta Transport System, encoded by SLC6A6. MetaNetX MNXR104729.
- Sodium [extracellular space] + Adenosine [extracellular space] → Sodium [cytosol] + Adenosine [cytosol]. Adenosine Transport (Na/Adn Symport), encoded by SLC28A1 or SLC28A1 or SLC28A3 or SLC28A2. MetaNetX MNXR95462.
- L-Arabinose [extracellular space] ⇌ L-Arabinose [cytosol]. L-Arabinoase Extracellular Transport, no gene assigned. MetaNetX MNXR95913.
- L-Arabinose [luP] ⇌ L-Arabinose [cytosol]. L-Arabinoase Extracellular Transport (Pancreas), no gene assigned.
- Sodium [extracellular space] + Ascorbic acid [extracellular space] ⇌ Sodium [cytosol] + Ascorbic acid [cytosol]. L-Ascorbate Transport via Proton Symport, encoded by SLC23A2 or SLC23A1 or SLC23A2 or SLC23A1. MetaNetX MNXR96049.
- Sodium [luP] + Ascorbic acid [luP] ⇌ Sodium [cytosol] + Ascorbic acid [cytosol]. L-Ascorbate Transport via Proton Symport (Pancreas), encoded by SLC23A2 or SLC23A1 or SLC23A2 or SLC23A1.
- Ascorbic acid [bpP] ⇌ Ascorbic acid [cytosol]. L-Ascorbate Transport via Facilitated DiffusionL-Ascorbate Transport via Proton Symport (Pancreas), no gene assigned.
- Sodium [bpP] + Ascorbic acid [bpP] ⇌ Sodium [cytosol] + Ascorbic acid [cytosol]. L-Ascorbate Transport via Proton Symport (Pancreas), encoded by SLC23A2 or SLC23A1 or SLC23A2 or SLC23A1.
- Sodium [extracellular space] + L-Asparagine [extracellular space] → Sodium [cytosol] + L-Asparagine [cytosol]. L-Asparagine Transport in via Sodium Symport, encoded by SLC38A1 or SLC6A14 or SLC38A2 or SLC38A4 or (SLC6A19 and CLTRN) or (SLC6A19 and ACE2). MetaNetX MNXR96057.
- L-Asparagine [extracellular space] ⇌ L-Asparagine [cytosol]. Major Facilitator (Mfs) Tcdb:2.A.1.44.1, encoded by SLC43A1. MetaNetX MNXR96069.
- L-Asparagine [luP] ⇌ L-Asparagine [cytosol]. Major Facilitator (Mfs) Tcdb:2.A.1.44.1 (Pancreas), encoded by SLC43A1.
- L-Asparagine [cytosol] → L-Asparagine [bpP]. Major Facilitator (Mfs) Tcdb:2.A.1.44.1 (Pancreas), encoded by SLC43A1.
- Cytosine [extracellular space] ⇌ Cytosine [cytosol]. Cytosine Transport via Faciliated Diffusion, encoded by SLC29A2. MetaNetX MNXR96928.
- Cytosine [luP] ⇌ Cytosine [cytosol]. Cytosine Transport via Faciliated Diffusion (Pancreas), encoded by SLC29A2.
- Sodium [extracellular space] + Cytidine [extracellular space] → Sodium [cytosol] + Cytidine [cytosol]. Cytidine Transport in via Sodium Symport, encoded by SLC28A1 or SLC28A1 or SLC28A3. MetaNetX MNXR97045.
- Diglyceride [extracellular space] ⇌ Diglyceride [cytosol]. Diacylglycerol Transport, no gene assigned. MetaNetX MNXR97133.
- Diglyceride [luP] ⇌ Diglyceride [cytosol]. Diacylglycerol Transport (Pancreas), no gene assigned.
- Diglyceride [bpP] ⇌ Diglyceride [cytosol]. Diacylglycerol Transport (Pancreas), no gene assigned.
- Dehydroascorbic acid [extracellular space] ⇌ Dehydroascorbic acid [cytosol]. Dehydroascorbate Transport (Uniport), encoded by SLC2A3 or SLC2A1 or SLC2A4. MetaNetX MNXR97356.
- Deoxyuridine [extracellular space] ⇌ Deoxyuridine [cytosol]. Transport of Deoxyuridine via Diffusion, encoded by SLC29A2. MetaNetX MNXR97819.
- Deoxyuridine [luP] ⇌ Deoxyuridine [cytosol]. Transport of Deoxyuridine via_DiffusionTransport of Deoxyuridine, Nuclear (Pancreas), encoded by SLC29A2.
- Sodium [cytosol] + Palmitic acid [cytosol] ⇌ Sodium [extracellular space] + Palmitic acid [extracellular space]. Fatty Acid Electroneutral Transport, encoded by SLC27A1 or SLC27A4 or SLC27A1 or SLC27A3. MetaNetX MNXR99450.
- ATP [cytosol] + CoA [cytosol] + Palmitic acid [extracellular space] → AMP [cytosol] + Pyrophosphate [cytosol] + Palmityl-CoA [cytosol]. Transport of Hexadecanoate (EC 6.2.1.3), encoded by SLC27A4. MetaNetX MNXR102341.
- Sodium [cytosol] + Oleic acid [cytosol] ⇌ Sodium [extracellular space] + Oleic acid [extracellular space]. Fatty Acid Electroneutral Transport, encoded by SLC27A1 or SLC27A1. MetaNetX MNXR99451.
- Sodium [cytosol] + Docosahexaenoic acid [cytosol] ⇌ Sodium [extracellular space] + Docosahexaenoic acid [extracellular space]. Fatty Acid Electroneutral Transport, encoded by SLC27A5 or SLC27A2. MetaNetX MNXR99456.
- Sodium [cytosol] + Tetracosanoic acid [cytosol] ⇌ Sodium [extracellular space] + Tetracosanoic acid [extracellular space]. Fatty Acid Electroneutral Transport, encoded by SLC27A5 or SLC27A2. MetaNetX MNXR99457.
- Fe2+ [extracellular space] → Fe2+ [cytosol]. Transport of Iron (Fe2+), no gene assigned. MetaNetX MNXR99505.
- D-Fructose [extracellular space] ⇌ D-Fructose [cytosol]. Transport of D-Fructose via Uniport, encoded by SLC2A8 or SLC2A2 or SLC2A7 or SLC2A5 or SLC2A11. MetaNetX MNXR99663.
- Sodium [extracellular space] + D-Fructose [extracellular space] ⇌ Sodium [cytosol] + D-Fructose [cytosol]. D-Fructose Transport via Sodium Symport, encoded by SLC5A10 or SLC5A9. MetaNetX MNXR99665.